# Carbapenem biosynthesis - Haemophilus influenzae Hi375
KEGG pathway hih00332
Organism: Haemophilus influenzae Hi375 (Prokaryotes > Bacteria > other Gammaproteobacteria > Haemophilus)
The steps and any description are KEGG's general ones. This genome's genes are matched to them by orthology.
Class: Metabolism > Biosynthesis of other secondary metabolites

## Reactions
* L-Glutamate => L-Glutamyl 5-phosphate. ATP + L-Glutamate <=> ADP + L-Glutamyl 5-phosphate (R00239, EC 2.7.2.11). Catalysed by glutamate 5-kinase: NF38_00470.
* L-Glutamyl 5-phosphate => L-Glutamate 5-semialdehyde. L-Glutamate 5-semialdehyde + Orthophosphate + NADP+ <=> L-Glutamyl 5-phosphate + NADPH + H+ (R03313, EC 1.2.1.41). Catalysed by glutamate-5-semialdehyde dehydrogenase: NF38_06090.
